One subsystem of M_xanthus_model_V3_hdca (BondonMickael/M_xanthus-E_coli-Predation), a genome-scale metabolic model of an organism or community that the file does not name: 19 reactions and 16 genes.
The model file names no subsystems; reactions are grouped by the subsystem or pathway that their identifiers have in BiGG, VMH, KEGG or MetaCyc, so a group may be only a fragment of its pathway.

1. (S)-3-Hydroxyhexadecanoyl-CoA:NAD+ oxidoreductase, EC 1.1.1.35, 1.1.1.211
   (S)-3-Hydroxyhexadecanoyl-CoA + NAD <=> 3-Oxopalmitoyl-CoA + H+ + NADH  (cytosol)
   Genes: (MXAN_5371 and MXAN_5136 and MXAN_3800 and MXAN_6987) or MXAN_5136
   Rhea 31162; KEGG R04737; MetaNetX MNXR100548

2. myristoyl-CoA:acetylCoA C-myristoyltransferase, EC 2.3.1.16, 2.3.1.155
   Acetyl-CoA + Myristoyl-CoA <=> 3-Oxopalmitoyl-CoA + CoA  (cytosol)
   Genes: MXAN_6988 or (MXAN_3791 and MXAN_5372 and MXAN_2963 and MXAN_5883) or MXAN_5135
   Rhea 18164, 18163; KEGG R03991; MetaNetX MNXR95203

3. Hexanoyl-CoA:acetyl-CoA C-acyltransferase, EC 2.3.1.16
   Acetyl-CoA + Hexanoyl-CoA <=> 3-Oxooctanoyl-CoA + CoA  (cytosol)
   Genes: MXAN_6988 or (MXAN_3791 and MXAN_5372 and MXAN_2963 and MXAN_5883) or MXAN_5135
   Rhea 31206; KEGG R04747; MetaNetX MNXR109092

4. (S)-Hydroxyoctanoyl-CoA:NAD+ oxidoreductase, EC 1.1.1.35, 1.1.1.211
   (S)-Hydroxyoctanoyl-CoA + NAD <=> 3-Oxooctanoyl-CoA + H+ + NADH  (cytosol)
   Genes: (MXAN_5371 and MXAN_5136 and MXAN_3800 and MXAN_6987) or MXAN_5136
   Rhea 31198; KEGG R04745; MetaNetX MNXR100544

5. (S)-Hydroxydecanoyl-CoA hydro-lyase, EC 4.2.1.17, 4.2.1.74
   (S)-Hydroxydecanoyl-CoA <=> (2E)-Decenoyl-CoA + H2O  (cytosol)
   Genes: MXAN_2712 and MXAN_5371 and MXAN_2034 and MXAN_6608 and MXAN_5549 and MXAN_6987 and MXAN_7157
   Rhea 31194; KEGG R04744; MetaNetX MNXR97889

6. (S)-3-Hydroxydodecanoyl-CoA hydro-lyase, EC 4.2.1.17, 4.2.1.74
   (S)-3-Hydroxydodecanoyl-CoA <=> H2O + (2E)-Dodecenoyl-CoA  (cytosol)
   Genes: MXAN_2712 and MXAN_5371 and MXAN_2034 and MXAN_6608 and MXAN_5549 and MXAN_6987 and MXAN_7157
   Rhea 31078; KEGG R04170; MetaNetX MNXR97890

7. (S)-3-Hydroxytetradecanoyl-CoA:NAD+ oxidoreductase, EC 1.1.1.35, 1.1.1.211
   (S)-3-Hydroxytetradecanoyl-CoA + NAD <=> 3-Oxotetradecanoyl-CoA + H+ + NADH  (cytosol)
   Genes: (MXAN_5371 and MXAN_5136 and MXAN_3800 and MXAN_6987) or MXAN_5136
   Rhea 31170; KEGG R04739; MetaNetX MNXR100547

8. Lauroyl-CoA:acetyl-CoA C-acyltransferase, EC 2.3.1.16
   Acetyl-CoA + Lauroyl-CoA <=> 3-Oxotetradecanoyl-CoA + CoA  (cytosol)
   Genes: MXAN_6988 or (MXAN_3791 and MXAN_5372 and MXAN_2963 and MXAN_5883) or MXAN_5135
   Rhea 31094; KEGG R03858; MetaNetX MNXR95201

9. (S)-3-Hydroxyhexadecanoyl-CoA hydro-lyase, EC 4.2.1.17, 4.2.1.74
   (S)-3-Hydroxyhexadecanoyl-CoA <=> H2O + (2E)-Hexadecenoyl-CoA  (cytosol)
   Genes: MXAN_2712 and MXAN_5371 and MXAN_2034 and MXAN_6608 and MXAN_5549 and MXAN_6987 and MXAN_7157
   Rhea 31166; KEGG R04738; MetaNetX MNXR97892

10. (S)-Hydroxydecanoyl-CoA:NAD+ oxidoreductase, EC 1.1.1.35, 1.1.1.211
   (S)-Hydroxydecanoyl-CoA + NAD <=> 3-Oxodecanoyl-CoA + H+ + NADH  (cytosol)
   Genes: (MXAN_5371 and MXAN_5136 and MXAN_3800 and MXAN_6987) or MXAN_5136
   Rhea 31190; KEGG R04743; MetaNetX MNXR100545

11. Octanoyl-CoA:acetyl-CoA C-acyltransferase, EC 2.3.1.16
   Acetyl-CoA + Octanoyl-CoA <=> 3-Oxodecanoyl-CoA + CoA  (cytosol)
   Genes: MXAN_6988 or (MXAN_3791 and MXAN_5372 and MXAN_2963 and MXAN_5883) or MXAN_5135
   Rhea 31090; KEGG R03778; MetaNetX MNXR95198

12. (S)-Hydroxyoctanoyl-CoA hydro-lyase, EC 4.2.1.17, 4.2.1.74
   (S)-Hydroxyoctanoyl-CoA <=> H2O + (2E)-Octenoyl-CoA  (cytosol)
   Genes: MXAN_2712 and MXAN_5371 and MXAN_2034 and MXAN_6608 and MXAN_5549 and MXAN_6987 and MXAN_7157
   Rhea 31202; KEGG R04746; MetaNetX MNXR97888

13. Decanoyl-CoA:acetyl-CoA C-acyltransferase, EC 2.3.1.16
   Acetyl-CoA + Decanoyl-CoA <=> 3-Oxododecanoyl-CoA + CoA  (cytosol)
   Genes: MXAN_6988 or (MXAN_3791 and MXAN_5372 and MXAN_2963 and MXAN_5883) or MXAN_5135
   Rhea 31186; KEGG R04742; MetaNetX MNXR95200

14. (S)-3-Hydroxydodecanoyl-CoA:NAD+ oxidoreductase, EC 1.1.1.35, 1.1.1.211
   (S)-3-Hydroxydodecanoyl-CoA + NAD <=> 3-Oxododecanoyl-CoA + H+ + NADH  (cytosol)
   Genes: (MXAN_5371 and MXAN_5136 and MXAN_3800 and MXAN_6987) or MXAN_5136
   Rhea 31182; KEGG R04741; MetaNetX MNXR100546

15. (S)-Hydroxyhexanoyl-CoA:NAD+ oxidoreductase, EC 1.1.1.35, 1.1.1.211
   (S)-Hydroxyhexanoyl-CoA + NAD <=> 3-Oxohexanoyl-CoA + H+ + NADH  (cytosol)
   Genes: (MXAN_5371 and MXAN_5136 and MXAN_3800 and MXAN_6987) or MXAN_5136
   Rhea 31146; KEGG R04748; MetaNetX MNXR100543

16. butanoyl-CoA:acetyl-CoA C-butanoyltransferase [c], EC 2.3.1.16, 2.3.1.9
   Acetyl-CoA + Butyryl-CoA <=> 3-Oxohexanoyl-CoA + CoA  (cytosol)
   Genes: MXAN_6988 or (MXAN_3791 and MXAN_5372 and MXAN_2963 and MXAN_5883) or (MXAN_3791 and MXAN_5883) or MXAN_5135
   Rhea 31114; KEGG R01177; MetaNetX MNXR95196

17. Palmitoyl-CoA hydrolase, EC 3.1.2.22, 3.1.2.2
   H2O + Palmitoyl-CoA <=> CoA + H+ + Palmitate  (cytosol)
   Genes: MXAN_3828
   Rhea 16648; KEGG R01274; MetaNetX MNXR99131

18. (S)-3-Hydroxytetradecanoyl-CoA hydro-lyase, EC 4.2.1.17, 4.2.1.74
   (S)-3-Hydroxytetradecanoyl-CoA <=> H2O + (2E)-Tetradecenoyl-CoA  (cytosol)
   Genes: MXAN_2712 and MXAN_5371 and MXAN_2034 and MXAN_6608 and MXAN_5549 and MXAN_6987 and MXAN_7157
   Rhea 31174; KEGG R04740; MetaNetX MNXR97891

19. (S)-Hydroxyhexanoyl-CoA hydro-lyase, EC 4.2.1.17, 4.2.1.74, 4.2.1.-
   (S)-Hydroxyhexanoyl-CoA <=> H2O + (2E)-Hexenoyl-CoA  (cytosol)
   Genes: MXAN_2712 and MXAN_5371 and MXAN_2034 and MXAN_6608 and MXAN_5549 and MXAN_6987 and MXAN_7157
   Rhea 30550; KEGG R04749; MetaNetX MNXR97886

Genes: MXAN_5371, MXAN_5136, MXAN_3800, MXAN_6987, MXAN_6988, MXAN_3791, MXAN_5372, MXAN_2963, MXAN_5883, MXAN_5135, MXAN_2712, MXAN_2034, MXAN_6608, MXAN_5549, MXAN_7157, MXAN_3828

Subsystem: Fatty acid elongation